Secondary Metabolites: Valine and L-Leucine Biosynthesis from Pyruvate (SMP0464878)

Organism: Escherichia coli ED1a
Category: Metabolite Pathway / Metabolic
Propagated by homology from SMP0000994

Description:
The biosynthesis of Valine and L-leucine from pyruvic acid starts with pyruvic acid interacting with a hydrogen ion through a acetolactate synthase / acetohydroxybutanoate synthase resulting in a release of a carbon dioxide, a (S)-2-acetolactate. The latter compound then interacts with a hydrogen ion through a NADPH-driven acetohydroxy acid isomeroreductase resulting in the release of a NADP, a (R) 2,3-dihydroxy-3-methylvalerate. The latter compound is then dehydrated by a dihydroxy acid dehydratase resulting in the release of a water molecule an 3-methyl-2-oxovaleric acid. The 3-methyl-2-oxovaleric acid can produce an L-valine by interacting with a L-glutamic acid through a Valine Transaminase resulting in the release of a Oxoglutaric acid and a L-valine. The 3-methyl-2-oxovaleric acid then interacts with an acetyl-CoA and a water molecule through a 2-isopropylmalate synthase resulting in the release of a hydrogen ion, a Coenzyme A and a 2-Isopropylmalic acid. The isopropylimalic acid is then hydrated by interacting with a isopropylmalate isomerase resulting in a 3-isopropylmalate. This compound then interacts with an NAD driven 3-isopropylmalate dehydrogenase resulting in a NADH, a hydrogen ion and a 2-isopropyl-3-oxosuccinate. The latter compound then interacts with hydrogen ion spontaneously resulting in a carbon dioxide and a ketoleucine. The ketoleucine then interacts with a L-glutamic acid through a branched-chain amino-acid aminotransferase resulting in the oxoglutaric acid and L-leucine.

References:
PMID 6308579, PMID 1630901, PMID 9278503, PMID 3003115, PMID 1379743, PMID 7771772, PMID 3315862, PMID 3550695, PMID 16738553, PMID 3897211, PMID 392469, PMID 2124684